Biosynthesis of cofactors - Alteromonas ulvae (part 1 of 2)
KEGG pathway auv01240
Organism: Alteromonas ulvae (Prokaryotes > Bacteria > other Gammaproteobacteria > Alteromonas)
Derived from the reference map by orthology, which does not show that the pathway is active here.
Only part of this genome's gene assignments is listed here.
Class: Pathway map

## Heme biosynthesis, plants and bacteria, glutamate => heme (module M00121, complete in this genome)
1. L-Glutamate => L-Glutamyl-tRNA(Glu). tRNA(Glu) + L-Glutamate + ATP <=> L-Glutamyl-tRNA(Glu) + Diphosphate + AMP (R05578, EC 6.1.1.17). Catalysed by glutamyl-tRNA synthetase: gltX (ACOJR9_06810).
2. L-Glutamyl-tRNA(Glu) => (S)-4-Amino-5-oxopentanoate. L-Glutamyl-tRNA(Glu) + NADPH + H+ <=> (S)-4-Amino-5-oxopentanoate + tRNA(Glu) + NADP+ (R04109, EC 1.2.1.70). Catalysed by glutamyl-tRNA reductase: hemA (ACOJR9_07440).
3. (S)-4-Amino-5-oxopentanoate => 5-Aminolevulinate. 5-Aminolevulinate <=> (S)-4-Amino-5-oxopentanoate (R02272, EC 5.4.3.8). Catalysed by glutamate-1-semialdehyde 2,1-aminomutase: hemL (ACOJR9_01945).
4. 5-Aminolevulinate => Porphobilinogen. 2 5-Aminolevulinate <=> Porphobilinogen + 2 H2O (R00036, EC 4.2.1.24). Catalysed by porphobilinogen synthase: hemB (ACOJR9_02305).
5. Porphobilinogen => Hydroxymethylbilane. 4 Porphobilinogen + H2O <=> Hydroxymethylbilane + 4 Ammonia (R00084, EC 2.5.1.61). Catalysed by hydroxymethylbilane synthase: hemC (ACOJR9_01015).
6. Hydroxymethylbilane => Uroporphyrinogen III. Hydroxymethylbilane <=> Uroporphyrinogen III + H2O (R03165, EC 4.2.1.75). Catalysed by uroporphyrinogen-III synthase: ACOJR9_01010.
7. Uroporphyrinogen III => Coproporphyrinogen III. Uroporphyrinogen III <=> Coproporphyrinogen III + 4 CO2 (R03197, EC 4.1.1.37). Catalysed by uroporphyrinogen decarboxylase: hemE (ACOJR9_17620).
8. Coproporphyrinogen III => Protoporphyrinogen IX. Coproporphyrinogen III + Oxygen <=> Protoporphyrinogen IX + 2 CO2 + 2 H2O (R03220, EC 1.3.3.3). Catalysed by coproporphyrinogen III oxidase: hemF (ACOJR9_00220). Alternatively: Coproporphyrinogen III + 2 S-Adenosyl-L-methionine <=> Protoporphyrinogen IX + 2 CO2 + 2 L-Methionine + 2 5'-Deoxyadenosine (R06895, EC 1.3.98.3). Catalysed by oxygen-independent coproporphyrinogen III oxidase: hemN (ACOJR9_11275).
9. Protoporphyrinogen IX => Protoporphyrin. Reaction R03222 or R09489 or R12605.
10. Protoporphyrin => Heme. Protoporphyrin + Fe2+ <=> Heme + 2 H+ (R00310, EC 4.98.1.1). Catalysed by protoporphyrin/coproporphyrin ferrochelatase: hemH (ACOJR9_17555).

## Tetrahydrofolate biosynthesis, GTP => THF (module M00126, complete in this genome)
1. GTP => Formamidopyrimidine nucleoside triphosphate. GTP + H2O <=> Formamidopyrimidine nucleoside triphosphate (R00428, EC 3.5.4.16). Catalysed by GTP cyclohydrolase IA: folE (ACOJR9_17440).
2. Formamidopyrimidine nucleoside triphosphate => 2,5-Diaminopyrimidine nucleoside triphosphate. Formamidopyrimidine nucleoside triphosphate + H2O <=> 2,5-Diaminopyrimidine nucleoside triphosphate + Formate (R05046, EC 3.5.4.16). Catalysed by GTP cyclohydrolase IA: folE.
3. 2,5-Diaminopyrimidine nucleoside triphosphate <=> 2,5-Diamino-6-(5'-triphosphoryl-3',4'-trihydroxy-2'-oxopentyl)-amino-4-oxopyrimidine (R05048, EC 3.5.4.16). Catalysed by GTP cyclohydrolase IA: folE.
4. 2,5-Diamino-6-(5'-triphosphoryl-3',4'-trihydroxy-2'-oxopentyl)-amino-4-oxopyrimidine => 7,8-Dihydroneopterin 3'-triphosphate. 7,8-Dihydroneopterin 3'-triphosphate + H2O <=> 2,5-Diamino-6-(5'-triphosphoryl-3',4'-trihydroxy-2'-oxopentyl)-amino-4-oxopyrimidine (R04639, EC 3.5.4.16). Catalysed by GTP cyclohydrolase IA: folE.
5. 7,8-Dihydroneopterin 3'-triphosphate => Dihydroneopterin phosphate. 7,8-Dihydroneopterin 3'-triphosphate + H2O <=> Dihydroneopterin phosphate + Diphosphate (R04638, EC 3.6.1.67). Catalysed by dihydroneopterin triphosphate diphosphatase: nudB (ACOJR9_06200).
6. Dihydroneopterin phosphate => 7,8-Dihydroneopterin. Reaction R04621.
Alternative to steps 5-6: 7,8-Dihydroneopterin 3'-triphosphate => 7,8-Dihydroneopterin. 7,8-Dihydroneopterin 3'-triphosphate + 3 H2O <=> 7,8-Dihydroneopterin + 3 Orthophosphate (R04620, EC 3.1.3.1). Catalysed by alkaline phosphatase: ACOJR9_12055, ACOJR9_12060, ACOJR9_13355; alkaline phosphatase D: ACOJR9_16850.
7. 7,8-Dihydroneopterin => 6-(Hydroxymethyl)-7,8-dihydropterin. 7,8-Dihydroneopterin <=> Glycolaldehyde + 6-(Hydroxymethyl)-7,8-dihydropterin (R03504, EC 4.1.2.25). Catalysed by 7,8-dihydroneopterin aldolase/epimerase/oxygenase: folB (ACOJR9_03425).
8. 6-(Hydroxymethyl)-7,8-dihydropterin => 6-Hydroxymethyl-7,8-dihydropterin diphosphate. ATP + 6-(Hydroxymethyl)-7,8-dihydropterin <=> AMP + 6-Hydroxymethyl-7,8-dihydropterin diphosphate (R03503, EC 2.7.6.3). Catalysed by 2-amino-4-hydroxy-6-hydroxymethyldihydropteridine diphosphokinase: folK (ACOJR9_03430), folK (ACOJR9_17220).
9. From the product of step 7: 6-(Hydroxymethyl)-7,8-dihydropterin => Dihydropteroate. 6-(Hydroxymethyl)-7,8-dihydropterin + 4-Aminobenzoate <=> Dihydropteroate + H2O (R03066, EC 2.5.1.15). Catalysed by dihydropteroate synthase: folP (ACOJR9_10560).
10. From the product of step 8: 6-Hydroxymethyl-7,8-dihydropterin diphosphate => Dihydropteroate. 6-Hydroxymethyl-7,8-dihydropterin diphosphate + 4-Aminobenzoate <=> Diphosphate + Dihydropteroate (R03067, EC 2.5.1.15). Catalysed by dihydropteroate synthase: folP.
11. Dihydropteroate => Dihydrofolate. ATP + Dihydropteroate + L-Glutamate <=> ADP + Orthophosphate + Dihydrofolate (R02237, EC 6.3.2.12, 6.3.2.17). Catalysed by dihydrofolate synthase / folylpolyglutamate synthase: folC (ACOJR9_12145).
12. Dihydrofolate <=> Tetrahydrofolate. Tetrahydrofolate + NAD+ <=> Dihydrofolate + NADH + H+ (R00936, EC 1.5.1.3). Catalysed by dihydrofolate reductase: folA (ACOJR9_02955). Alternatively: Tetrahydrofolate + NADP+ <=> Dihydrofolate + NADPH + H+ (R00939, EC 1.5.1.3). Catalysed by dihydrofolate reductase: folA.

## Ubiquinone biosynthesis, prokaryotes, chorismate (+ polyprenyl-PP) => ubiquinol (module M00117, complete in this genome)
1. Chorismate <=> 4-Hydroxybenzoate. 4-Hydroxybenzoate + Pyruvate <=> Chorismate (R01302, EC 4.1.3.40). Catalysed by chorismate lyase: ACOJR9_00445.
2. 4-Hydroxybenzoate + all-trans-Polyprenyl diphosphate => 4-Hydroxy-3-polyprenylbenzoate. all-trans-Polyprenyl diphosphate + 4-Hydroxybenzoate <=> 4-Hydroxy-3-polyprenylbenzoate + Diphosphate (R05000, EC 2.5.1.39). Catalysed by 4-hydroxybenzoate polyprenyltransferase: ubiA (ACOJR9_00455).
3. 4-Hydroxy-3-polyprenylbenzoate => 2-Polyprenylphenol. 2-Polyprenylphenol + CO2 <=> 4-Hydroxy-3-polyprenylbenzoate (R04985, EC 4.1.1.98). Catalysed by 4-hydroxy-3-polyprenylbenzoate decarboxylase: ubiD (ACOJR9_16880); flavin prenyltransferase: ACOJR9_01390.
4. 2-Polyprenylphenol => 2-Polyprenyl-6-hydroxyphenol. 2-Polyprenylphenol + NADPH + H+ + Oxygen <=> 2-Polyprenyl-6-hydroxyphenol + NADP+ + H2O (R08768, EC 1.14.13.240). Catalysed by 2-polyprenylphenol 6-hydroxylase: ACOJR9_14330.
5. 2-Polyprenyl-6-hydroxyphenol => 2-Polyprenyl-6-methoxyphenol. 2-Polyprenyl-6-hydroxyphenol + S-Adenosyl-L-methionine <=> 2-Polyprenyl-6-methoxyphenol + S-Adenosyl-L-homocysteine (R08769, EC 2.1.1.222). Catalysed by 2-polyprenyl-6-hydroxyphenyl methylase / 3-demethylubiquinone-9 3-methyltransferase: ubiG (ACOJR9_10210), ubiG (ACOJR9_17530).
6. 2-Polyprenyl-6-methoxyphenol => 2-Methoxy-6-all-trans-polyprenyl-1,4-benzoquinol. Reaction R12658.
7. 2-Methoxy-6-all-trans-polyprenyl-1,4-benzoquinol => 5-Methoxy-2-methyl-3-(all-trans-polyprenyl)benzene-1,4-diol. S-Adenosyl-L-methionine + 2-Methoxy-6-all-trans-polyprenyl-1,4-benzoquinol <=> S-Adenosyl-L-homocysteine + 5-Methoxy-2-methyl-3-(all-trans-polyprenyl)benzene-1,4-diol (R09737, EC 2.1.1.201). Catalysed by demethylmenaquinone methyltransferase / 2-methoxy-6-polyprenyl-1,4-benzoquinol methylase: ubiE (ACOJR9_16950).
8. 5-Methoxy-2-methyl-3-(all-trans-polyprenyl)benzene-1,4-diol => 3-Demethylubiquinol. 5-Methoxy-2-methyl-3-(all-trans-polyprenyl)benzene-1,4-diol + Reduced acceptor + Oxygen <=> 3-Demethylubiquinol + Acceptor + H2O (R12067, EC 1.14.99.60). Catalysed by 3-demethoxyubiquinol 3-hydroxylase: ACOJR9_07285; 3-demethoxyubiquinol 3-hydroxylase: ACOJR9_11015.
9. 3-Demethylubiquinol => Ubiquinol. S-Adenosyl-L-methionine + 3-Demethylubiquinol <=> S-Adenosyl-L-homocysteine + Ubiquinol (R12657, EC 2.1.1.64). Catalysed by 2-polyprenyl-6-hydroxyphenyl methylase / 3-demethylubiquinone-9 3-methyltransferase: ubiG.

## Siroheme biosynthesis, glutamyl-tRNA => siroheme (module M00846, complete in this genome)
1. L-Glutamyl-tRNA(Glu) => (S)-4-Amino-5-oxopentanoate. Reaction R04109 (hemA), as in step 2 of module M00121.
2. (S)-4-Amino-5-oxopentanoate => 5-Aminolevulinate. Reaction R02272 (hemL), as in step 3 of module M00121.
3. 5-Aminolevulinate => Porphobilinogen. Reaction R00036 (hemB), as in step 4 of module M00121.
4. Porphobilinogen => Hydroxymethylbilane. Reaction R00084 (hemC), as in step 5 of module M00121.
5. Hydroxymethylbilane => Uroporphyrinogen III. Reaction R03165 (ACOJR9_01010), as in step 6 of module M00121.
6. Uroporphyrinogen III => Precorrin 2. 2 S-Adenosyl-L-methionine + Uroporphyrinogen III <=> 2 S-Adenosyl-L-homocysteine + Precorrin 2 (R03194, EC 2.1.1.107). Catalysed by uroporphyrin-III C-methyltransferase / precorrin-2 dehydrogenase / sirohydrochlorin ferrochelatase: cobA (ACOJR9_00535), cysG (ACOJR9_03110); uroporphyrin-III C-methyltransferase: ACOJR9_01005.
7. Precorrin 2 => Sirohydrochlorin. Precorrin 2 + NAD+ <=> Sirohydrochlorin + NADH + H+ (R03947, EC 1.3.1.76). Catalysed by uroporphyrin-III C-methyltransferase / precorrin-2 dehydrogenase / sirohydrochlorin ferrochelatase: cobA, cysG.
8. Sirohydrochlorin => Siroheme. Siroheme + 2 H+ <=> Fe2+ + Sirohydrochlorin (R02864, EC 4.99.1.4). Catalysed by uroporphyrin-III C-methyltransferase / precorrin-2 dehydrogenase / sirohydrochlorin ferrochelatase: cobA, cysG.

## Pyridoxal phosphate biosynthesis, erythrose-4P => pyridoxal-P (module M00124, complete in this genome)
1. D-Erythrose 4-phosphate <=> 4-Phospho-D-erythronate. D-Erythrose 4-phosphate + NAD+ + H2O <=> 4-Phospho-D-erythronate + NADH + H+ (R01825, EC 1.2.1.72). Catalysed by D-erythrose 4-phosphate dehydrogenase: epd (ACOJR9_03925).
2. 4-Phospho-D-erythronate <=> 2-Oxo-3-hydroxy-4-phosphobutanoate. 4-Phospho-D-erythronate + NAD+ <=> 2-Oxo-3-hydroxy-4-phosphobutanoate + NADH + H+ (R04210, EC 1.1.1.290). Catalysed by erythronate-4-phosphate dehydrogenase: ACOJR9_12170.
3. 2-Oxo-3-hydroxy-4-phosphobutanoate <=> O-Phospho-4-hydroxy-L-threonine. O-Phospho-4-hydroxy-L-threonine + 2-Oxoglutarate <=> 2-Oxo-3-hydroxy-4-phosphobutanoate + L-Glutamate (R05085, EC 2.6.1.52). Catalysed by phosphoserine aminotransferase: serC (ACOJR9_10200).
4. O-Phospho-4-hydroxy-L-threonine => 2-Amino-3-oxo-4-phosphonooxybutyrate. O-Phospho-4-hydroxy-L-threonine + NAD+ <=> 2-Amino-3-oxo-4-phosphonooxybutyrate + NADH + H+ (R05681, EC 1.1.1.262). Catalysed by 4-hydroxythreonine-4-phosphate dehydrogenase: pdxA (ACOJR9_03625).
5. 2-Amino-3-oxo-4-phosphonooxybutyrate => 3-Amino-2-oxopropyl phosphate. 2-Amino-3-oxo-4-phosphonooxybutyrate <=> 3-Amino-2-oxopropyl phosphate + CO2 (R07406, EC 1.1.1.262). Catalysed by 4-hydroxythreonine-4-phosphate dehydrogenase: pdxA.
6. 3-Amino-2-oxopropyl phosphate => Pyridoxine phosphate. 3-Amino-2-oxopropyl phosphate + 1-Deoxy-D-xylulose 5-phosphate <=> Pyridoxine phosphate + Orthophosphate + 2 H2O (R05838, EC 2.6.99.2). Catalysed by pyridoxine 5-phosphate synthase: pdxJ (ACOJR9_03670).
7. Pyridoxine phosphate => Pyridoxal phosphate. Pyridoxine phosphate + Oxygen <=> Hydrogen peroxide + Pyridoxal phosphate (R00278, EC 1.4.3.5). Catalysed by pyridoxamine 5'-phosphate oxidase: ACOJR9_08565, pdxH (ACOJR9_12800).

## Pyrimidine ribonucleotide biosynthesis, UMP => UDP/UTP,CDP/CTP (module M00052, complete in this genome)
1. UMP <=> UDP. ATP + UMP <=> ADP + UDP (R00158, EC 2.7.4.22). Catalysed by uridylate kinase: pyrH (ACOJR9_04800).
2. UDP <=> UTP. ATP + UDP <=> ADP + UTP (R00156, EC 2.7.4.6). Catalysed by nucleoside-diphosphate kinase: ndk (ACOJR9_13165).
3. UTP => CTP. ATP + UTP + Ammonia <=> ADP + Orthophosphate + CTP (R00571, EC 6.3.4.2). Catalysed by CTP synthase: ACOJR9_04540. Alternatively: ATP + UTP + L-Glutamine + H2O <=> ADP + Orthophosphate + CTP + L-Glutamate (R00573, EC 6.3.4.2). Catalysed by CTP synthase: ACOJR9_04540.
4. CTP <=> CDP. ATP + CDP <=> ADP + CTP (R00570, EC 2.7.4.6). Catalysed by nucleoside-diphosphate kinase: ndk.

## NAD biosynthesis, aspartate => quinolinate => NAD (module M00115, complete in this genome)
1. L-Aspartate => Iminoaspartate. L-Aspartate + Oxygen <=> Iminoaspartate + Hydrogen peroxide (R00481, EC 1.4.3.16). Catalysed by L-aspartate oxidase: nadB (ACOJR9_12845).
2. Iminoaspartate => Quinolinate. Quinolinate + 2 H2O + Orthophosphate <=> Iminoaspartate + Glycerone phosphate (R04292, EC 2.5.1.72). Catalysed by quinolinate synthase: nadA (ACOJR9_06270).
3. Quinolinate => Nicotinate D-ribonucleotide. Nicotinate D-ribonucleotide + Diphosphate + CO2 <=> Quinolinate + 5-Phospho-alpha-D-ribose 1-diphosphate (R03348, EC 2.4.2.19). Catalysed by nicotinate-nucleotide pyrophosphorylase (carboxylating): nadC (ACOJR9_14460).
4. Nicotinate D-ribonucleotide => Deamino-NAD+. ATP + Nicotinate D-ribonucleotide <=> Diphosphate + Deamino-NAD+ (R03005, EC 2.7.7.18). Catalysed by nicotinate-nucleotide adenylyltransferase: nadD (ACOJR9_10610).
5. Deamino-NAD+ => NAD+. ATP + Deamino-NAD+ + Ammonia <=> AMP + Diphosphate + NAD+ (R00189, EC 6.3.1.5). Catalysed by NAD+ synthase: nadE (ACOJR9_12880).

## Coenzyme A biosynthesis, pantothenate => CoA (module M00120, complete in this genome)
1. Pantothenate => D-4'-Phosphopantothenate. ATP + Pantothenate <=> ADP + D-4'-Phosphopantothenate (R03018, EC 2.7.1.33). Catalysed by type III pantothenate kinase: ACOJR9_16345.
2. D-4'-Phosphopantothenate => (R)-4'-Phosphopantothenoyl-L-cysteine. CTP + D-4'-Phosphopantothenate + L-Cysteine <=> CMP + Diphosphate + (R)-4'-Phosphopantothenoyl-L-cysteine (R04231, EC 6.3.2.5). Catalysed by phosphopantothenoylcysteine decarboxylase / phosphopantothenate---cysteine ligase: coaBC (ACOJR9_00325).
3. (R)-4'-Phosphopantothenoyl-L-cysteine => Pantetheine 4'-phosphate. (R)-4'-Phosphopantothenoyl-L-cysteine <=> Pantetheine 4'-phosphate + CO2 (R03269, EC 4.1.1.36). Catalysed by phosphopantothenoylcysteine decarboxylase / phosphopantothenate---cysteine ligase: coaBC.
4. Pantetheine 4'-phosphate => Dephospho-CoA. ATP + Pantetheine 4'-phosphate <=> Diphosphate + Dephospho-CoA (R03035, EC 2.7.7.3). Catalysed by pantetheine-phosphate adenylyltransferase: coaD (ACOJR9_00390).
5. Dephospho-CoA => CoA. ATP + Dephospho-CoA <=> ADP + CoA (R00130, EC 2.7.1.24). Catalysed by dephospho-CoA kinase: coaE (ACOJR9_14480).

## Biotin biosynthesis, pimeloyl-ACP/CoA => biotin (module M00123, complete in this genome)
1. Pimeloyl-[acyl-carrier protein] => 8-Amino-7-oxononanoate. Pimeloyl-[acyl-carrier protein] + L-Alanine <=> 8-Amino-7-oxononanoate + Acyl-carrier protein + CO2 (R10124, EC 2.3.1.47). Catalysed by 8-amino-7-oxononanoate synthase: ACOJR9_06625.
2. New starting compound: Pimeloyl-CoA => 8-Amino-7-oxononanoate. Pimeloyl-CoA + L-Alanine <=> 8-Amino-7-oxononanoate + CoA + CO2 (R03210, EC 2.3.1.47). Catalysed by 8-amino-7-oxononanoate synthase: ACOJR9_06625.
3. 8-Amino-7-oxononanoate => 7,8-Diaminononanoate. S-Adenosyl-L-methionine + 8-Amino-7-oxononanoate <=> S-Adenosyl-4-methylthio-2-oxobutanoate + 7,8-Diaminononanoate (R03231, EC 2.6.1.62). Catalysed by adenosylmethionine---8-amino-7-oxononanoate aminotransferase: bioA (ACOJR9_06615).
4. 7,8-Diaminononanoate => Dethiobiotin. ATP + 7,8-Diaminononanoate + CO2 <=> ADP + Orthophosphate + Dethiobiotin (R03182, EC 6.3.3.3). Catalysed by dethiobiotin synthetase: bioD (ACOJR9_06635).
5. Dethiobiotin => Biotin. Dethiobiotin + Sulfur donor + 2 S-Adenosyl-L-methionine + 2 e- + 2 H+ <=> Biotin + 2 L-Methionine + 2 5'-Deoxyadenosine (R01078, EC 2.8.1.6). Catalysed by biotin synthase: bioB (ACOJR9_06620).

## Molybdenum cofactor biosynthesis, GTP => molybdenum cofactor (module M00880, complete in this genome)
1. GTP => (8S)-3',8-Cyclo-7,8-dihydroguanosine 5'-triphosphate. GTP + S-Adenosyl-L-methionine + Reduced acceptor <=> (8S)-3',8-Cyclo-7,8-dihydroguanosine 5'-triphosphate + 5'-Deoxyadenosine + L-Methionine + Acceptor (R09394, EC 4.1.99.22). Catalysed by GTP 3',8-cyclase: moaA (ACOJR9_06680).
2. (8S)-3',8-Cyclo-7,8-dihydroguanosine 5'-triphosphate => Precursor Z. (8S)-3',8-Cyclo-7,8-dihydroguanosine 5'-triphosphate + H2O <=> Precursor Z + Diphosphate (R11372, EC 4.6.1.17). Catalysed by cyclic pyranopterin monophosphate synthase: moaC (ACOJR9_11305).
3. Precursor Z => Molybdopterin. Precursor Z + 2 Thiocarboxy-[sulfur-carrier protein] <=> Molybdopterin + 2 Sulfur-carrier protein (R09395, EC 2.8.1.12). Catalysed by molybdopterin synthase catalytic subunit: ACOJR9_11295.
4. Molybdopterin => Adenylated molybdopterin. ATP + Molybdopterin <=> Diphosphate + Adenylated molybdopterin (R09726, EC 2.7.7.75). Catalysed by molybdopterin adenylyltransferase: moaB (ACOJR9_11310).
5. Adenylated molybdopterin => Molybdoenzyme molybdenum cofactor. Adenylated molybdopterin + Molybdate <=> Molybdoenzyme molybdenum cofactor + AMP + H2O (R09735, EC 2.10.1.1). Catalysed by molybdopterin molybdotransferase: ACOJR9_10400.

## Adenine ribonucleotide biosynthesis, IMP => ADP,ATP (module M00049, complete in this genome)
1. IMP => N6-(1,2-Dicarboxyethyl)-AMP. GTP + IMP + L-Aspartate <=> GDP + Orthophosphate + N6-(1,2-Dicarboxyethyl)-AMP (R01135, EC 6.3.4.4). Catalysed by adenylosuccinate synthase: ACOJR9_02400.
2. N6-(1,2-Dicarboxyethyl)-AMP => AMP. N6-(1,2-Dicarboxyethyl)-AMP <=> Fumarate + AMP (R01083, EC 4.3.2.2). Catalysed by adenylosuccinate lyase: purB (ACOJR9_10755).
3. AMP => ADP. ATP + AMP <=> 2 ADP (R00127, EC 2.7.4.3). Catalysed by adenylate kinase: adk (ACOJR9_12520).
4. ADP => ATP. ATP + NDP <=> ADP + Nucleoside triphosphate (R00331, EC 2.7.4.6). Catalysed by nucleoside-diphosphate kinase: ndk.

## Lipoic acid biosynthesis, plants and bacteria, octanoyl-ACP => dihydrolipoyl-E2/H (module M00881, complete in this genome)
1. Octanoyl-[acp] => [Lipoyl-carrier protein E2]-N6-octanoyl-L-lysine. Octanoyl-[acp] + Lipoyl-carrier protein E2 <=> [Lipoyl-carrier protein E2]-N6-octanoyl-L-lysine + Acyl-carrier protein (R12427, EC 2.3.1.181). Catalysed by lipoyl(octanoyl) transferase: lipB (ACOJR9_10650).
2. [Lipoyl-carrier protein E2]-N6-octanoyl-L-lysine => Enzyme N6-(dihydrolipoyl)lysine. [Lipoyl-carrier protein E2]-N6-octanoyl-L-lysine + [Fe-S] cluster scaffold protein carrying a [4Fe-4S]2+ cluster + 2 S-Adenosyl-L-methionine + 2 Reduced [2Fe-2S] ferredoxin + 8 H+ <=> Enzyme N6-(dihydrolipoyl)lysine + [Fe-S] cluster scaffold protein + 2 Hydrogen sulfide + 4 Fe2+ + 2 L-Methionine + 2 5'-Deoxyadenosine + 2 Oxidized [2Fe-2S] ferredoxin (R12423, EC 2.8.1.8). Catalysed by lipoyl synthase: lipA (ACOJR9_10655).
3. From the substrate of step 1: Octanoyl-[acp] => [Glycine cleavage system H]-N6-octanoyl-L-lysine. Octanoyl-[acp] + Glycine cleavage system H <=> [Glycine cleavage system H]-N6-octanoyl-L-lysine + Acyl-carrier protein (R12428, EC 2.3.1.181). Catalysed by lipoyl(octanoyl) transferase: lipB.
4. [Glycine cleavage system H]-N6-octanoyl-L-lysine => Dihydrolipoylprotein. [Glycine cleavage system H]-N6-octanoyl-L-lysine + [Fe-S] cluster scaffold protein carrying a [4Fe-4S]2+ cluster + 2 S-Adenosyl-L-methionine + 2 Reduced [2Fe-2S] ferredoxin + 8 H+ <=> Dihydrolipoylprotein + [Fe-S] cluster scaffold protein + 2 Hydrogen sulfide + 4 Fe2+ + 2 L-Methionine + 2 5'-Deoxyadenosine + 2 Oxidized [2Fe-2S] ferredoxin (R12424, EC 2.8.1.8). Catalysed by lipoyl synthase: lipA.

## Glutathione biosynthesis, glutamate => glutathione (module M00118, complete in this genome)
1. L-Glutamate => gamma-L-Glutamyl-L-cysteine. ATP + L-Glutamate + L-Cysteine <=> ADP + Orthophosphate + gamma-L-Glutamyl-L-cysteine (R00894, EC 6.3.2.2). Catalysed by glutamate---cysteine ligase: gshA (ACOJR9_05685).
2. gamma-L-Glutamyl-L-cysteine => Glutathione. ATP + gamma-L-Glutamyl-L-cysteine + Glycine <=> ADP + Orthophosphate + Glutathione (R00497, EC 6.3.2.3). Catalysed by glutathione synthase: gshB (ACOJR9_14780).

## Riboflavin biosynthesis, plants and bacteria, GTP => riboflavin/FMN/FAD (module M00125, partly present)
1. GTP => 2,5-Diamino-6-(5-phospho-D-ribosylamino)pyrimidin-4(3H)-one. GTP + 4 H2O <=> Formate + 2,5-Diamino-6-(5-phospho-D-ribosylamino)pyrimidin-4(3H)-one + 2 Orthophosphate (R00425, EC 3.5.4.25). Catalysed by GTP cyclohydrolase II: ribA (ACOJR9_01290); 3,4-dihydroxy 2-butanone 4-phosphate synthase / GTP cyclohydrolase II: ribBA (ACOJR9_12735).
